# phospholipid biosynthesis I (16:0/16:1(9z)) (PW000859)

Organism: Escherichia coli K-12 MG1655
Source: ECMDB